One subsystem of 1671629.0 (lanl/friendlyNets), a genome-scale metabolic model of Syntrophomonas sp. DTU018: 5 reactions and 6 genes.
The model file names no subsystems; reactions are grouped by the subsystem or pathway that their identifiers have in BiGG, VMH, KEGG or MetaCyc, so a group may be only a fragment of its pathway.

1. sedoheptulose-7-phosphate:D-glyceraldehyde-3-phosphate glyceronetransferase, EC 2.2.1.2
   Sedoheptulose7-phosphate + Glyceraldehyde3-phosphate <=> D-fructose-6-phosphate + D-Erythrose4-phosphate  (cytosol)
   Genes: HCF71654.1

2. Sedoheptulose-7-phosphate:D-glyceraldehyde-3-phosphate glycolaldehyde transferase, EC 2.2.1.1
   Glyceraldehyde3-phosphate + Sedoheptulose7-phosphate <=> ribose-5-phosphate + D-Xylulose5-phosphate  (cytosol)
   Genes: HCF70649.1 or HCF70332.1

3. D-ribose-5-phosphate aldose-ketose-isomerase, EC 5.3.1.6
   ribose-5-phosphate <=> D-Ribulose5-phosphate  (cytosol)
   Genes: HCF71433.1

4. D-Ribulose-5-phosphate 3-epimerase, EC 5.1.3.1
   D-Ribulose5-phosphate <=> D-Xylulose5-phosphate  (cytosol)
   Genes: HCF71677.1

5. ATP:D-ribose-5-phosphate diphosphotransferase, EC 2.7.6.1
   ATP + ribose-5-phosphate <=> AMP + H+ + PRPP  (cytosol)
   Genes: HCF71762.1

Genes: HCF71433.1, HCF71677.1, HCF71654.1, HCF71762.1, HCF70649.1, HCF70332.1

Subsystem: Pentose phosphate pathway